Path2Models BMID000000142193: Chloroalkane and chloroalkene degradation
Organism: Streptococcus pneumoniae SPN994039
2 reactions and 2 genes.
The model assigns no subsystems; reactions are grouped by the KEGG pathway of their KEGG reaction, so a group may be only a fragment of its pathway. Arrows are two-way because the pipeline did not curate directions.

1. trans-3-Chloro-2-propene-1-ol:NAD+ oxidoreductase (MNXR15972_i), EC 1.1.1.1
   H(+) + NADH(2-) + trans-3-Chloroallyl aldehyde <-> 3-chloroprop-2-en-1-ol + NAD(+)  (intracellular)
   Genes: SPN994039_02980 or SPN994039_17770

2. cis-3-chloro-2-propene-1-ol:NAD+ oxidoreductase (MNXR15973_i), EC 1.1.1.1
   H(+) + NADH(2-) + cis-3-Chloroallyl aldehyde <-> cis-3-chloroprop-2-en-1-ol + NAD(+)  (intracellular)
   Genes: SPN994039_02980 or SPN994039_17770